1787.14 (emmamglass/ProbioticsAndWomensHealth): Chloroalkane and chloroalkene degradation
Organism: Mycobacterium szulgai
8 reactions and 39 genes.
The model file names no subsystems; reactions are grouped by the subsystem or pathway that their identifiers have in BiGG, VMH, KEGG or MetaCyc, so a group may be only a fragment of its pathway.
Identifiers like mit:OCO_12500 are KEGG genes, often of other species, which seem to stand in for this genome's matching genes.

reaction | equation | compartment | EC | gene rule | PMID
Chloroacetaldehyde:NAD+ oxidoreductase | 2-Chloroethanal + H2O + NAD <-> Chloroacetic acid + NADH + 2 H+ | cytosol | 1.2.1.-, 1.2.1.3 | mit:OCO_12500 or mkn:MKAN_20970 or mkn:MKAN_05790 or bcep:APZ15_13655 or mkn:MKAN_11260 or mmal:CKJ54_04045 or mav:MAV_1275 or fal:FRAAL2896 or myv:G155_01255 or mhad:B586_01640 or mav:MAV_4946 | -
ethylene oxide hydrolase | 1,2-Ethanediol -> Ethylene oxide + H2O | cytosol | 3.3.2.10 | masy:DPH57_08340 or tbh:Tbon_07320 | -
cis-1,3-Dichloropropene chlorohydrolase | cis-1,3-Dichloropropene + H2O <-> H+ + Cl- + cis-3-Chloro-2-propene-1-ol | cytosol | 3.8.1.5 | samy:DB32_007926 or mhad:B586_11785 or bsol:FSW04_09560 or ome:OLMES_3894 or mli:MULP_04277 or pcay:FRD00_24620 or mrh:MycrhN_3875 or lmb:C9I47_2934 | -
1,2-Dichloroethane halidohydrolase | Dutch liquid + H2O <-> 2-Chloroethanol + H+ + Cl- | cytosol | 3.8.1.5 | samy:DB32_007926 or mhad:B586_11785 or bsol:FSW04_09560 or ome:OLMES_3894 or mli:MULP_04277 or pcay:FRD00_24620 or mrh:MycrhN_3875 or lmb:C9I47_2934 | -
trans-1,3-Dichloropropene chlorohydrolase | trans-1,3-Dichloropropene + H2O <-> trans-3-Chloro-2-propene-1-ol + H+ + Cl- | cytosol | 3.8.1.5 | samy:DB32_007926 or mhad:B586_11785 or bsol:FSW04_09560 or ome:OLMES_3894 or mli:MULP_04277 or pcay:FRD00_24620 or mrh:MycrhN_3875 or lmb:C9I47_2934 | -
cis-3-Chloro-2-propene-1-ol:NAD+ oxidoreductase | cis-3-Chloro-2-propene-1-ol + NAD <-> cis-3-Chloroallyl aldehyde + NADH + H+ | cytosol | 1.1.1.1 | gpo:GPOL_c28920 or mcz:BN45_40005 or lbj:LBJ_2359 or bts:Btus_1061 or myo:OEM_49560 or ret:RHE_CH00460 or nco:AAW31_04245 or nic:DSQ20_09410 or mpa:MAP_0595c or rpb:RPB_1148 or mdx:BTO20_12475 or nfa:NFA_35620 or mmi:MMAR_2782 or mva:Mvan_0443 or mit:OCO_26870 | -
rxn06890 | H2O + cis-3-Chloroallyl aldehyde -> cis-3-Chloroacrylic acid + 3 H+ | cytosol | 1.2.1.3 | mit:OCO_12500 or mkn:MKAN_20970 or mkn:MKAN_05790 or bcep:APZ15_13655 or mkn:MKAN_11260 or mmal:CKJ54_04045 or mav:MAV_1275 or fal:FRAAL2896 or myv:G155_01255 or mhad:B586_01640 or mav:MAV_4946 | -
Reduced Ferredoxin:Acetylene Oxidoreductase (Atp-Hydrolysing) | Ethyne + H2O + ATP + H+ + Reducedferredoxin <-> Ethylene + ADP + Phosphate + Oxidizedferredoxin | cytosol | 1.18.6.1 | mzi:HWN40_01995 or mig:Metig_1419 or geo:Geob_2455 | -